One subsystem of KBase model GCF_000085865.1, a genome-scale metabolic model of Metamycoplasma hominis ATCC 23114: 5 reactions and 1 gene.
The model file names no subsystems; reactions are grouped by the subsystem or pathway that their identifiers have in BiGG, VMH, KEGG or MetaCyc, so a group may be only a fragment of its pathway.

1. (S)-Lactate:ferricytochrome-c 2-oxidoreductase, EC 1.1.2.3
   2 Cytochrome c3+ + L-Lactate <-> Pyruvate + 2 H+ + 2 Cytochrome c2+  (cytosol)
   Genes: MHO_RS02005

2. Acetyl-CoA:formate C-acetyltransferase, EC 2.3.1.54
   CoA + Pyruvate -> Acetyl-CoA + Formate  (cytosol)

3. pyruvate:oxygen 2-oxidoreductase (CoA-acetylating), EC 1.2.3.6
   O2 + CoA + Pyruvate + H+ -> CO2 + Acetyl-CoA + H2O2  (cytosol)

4. Acetyl-CoA hydrolase, EC 3.1.2.1
   CoA + Acetate + H+ -> H2O + Acetyl-CoA  (cytosol)

5. (S)-Malate:(acceptor) oxidoreductase, EC 1.1.5.4
   FAD + H+ + L-Malate -> Oxaloacetate + FADH2  (cytosol)

Subsystem: Pyruvate metabolism